Transport, extracellular in Mahella australiensis 50-1 BON
Subsystem of KBase model GCF_000213255.1, a genome-scale metabolic model of Mahella australiensis 50-1 BON. It holds 3 reactions and 2 genes.
The model file names no subsystems; reactions are grouped by the subsystem or pathway that their identifiers have in BiGG, VMH, KEGG or MetaCyc, so a group may be only a fragment of its pathway.

- L-Proline [extracellular space] + Na+ [extracellular space] <-> L-Proline [cytosol] + Na+ [cytosol]. Na+/Proline-L symporter, encoded by MAHAU_RS10890.
- Phosphate [extracellular space] + 3 Na+ [extracellular space] <-> Phosphate [cytosol] + 3 Na+ [cytosol]. phosphate transport in/out via three Na+ symporter (EC 2.A.58.-.-), encoded by MAHAU_RS04125.
- Ca2+ [extracellular space] + H+ [cytosol] -> Ca2+ [cytosol] + H+ [extracellular space]. calcium transport in/out via proton antiporter (EC 2.A.19.-.-), no gene assigned.